One subsystem of 170 (SBRG/bigg_models), a genome-scale metabolic model of an organism or community that the file does not name: 134 reactions and 53 genes.

- H+ + NADPH + Acetoacetyl-ACP ⇌ (3R)-3-Hydroxyacyl-[acyl-carrier protein] + NADP+ in the cytosol. 3-oxoacyl-[acyl-carrier-protein] reductase (n-C4:0) (EC 1.1.1.100), encoded by Y75_p1063.
- (3R)-3-Hydroxyacyl-[acyl-carrier protein] → But-2-enoyl-[acyl-carrier protein] + H2O in the cytosol. 3-hydroxyacyl-[acyl-carrier-protein] dehydratase (n-C4:0) (EC 4.2.1.58), encoded by Y75_p0926 or Y75_p0176.
- H+ + NADH + But-2-enoyl-[acyl-carrier protein] → NAD+ + Butyryl-ACP (n-C4:0ACP) in the cytosol. Enoyl-[acyl-carrier-protein] reductase (NADH) (n-C4:0) (EC 2.3.1.-), encoded by Y75_p1263.
- H+ + Butyryl-ACP (n-C4:0ACP) + Malonyl-[acyl-carrier protein] → acyl carrier protein + CO2 + 3-Oxohexanoyl-[acyl-carrier protein] in the cytosol. 3-oxoacyl-[acyl-carrier-protein] synthase (n-C6:0) (EC 2.3.1.86), encoded by Y75_p1065 or Y75_p2289.
- H+ + NADPH + 3-Oxohexanoyl-[acyl-carrier protein] ⇌ NADP+ + (R)-3-Hydroxyhexanoyl-[acyl-carrier protein] in the cytosol. 3-oxoacyl-[acyl-carrier-protein] reductase (n-C6:0) (EC 1.1.1.100, 2.3.1.-, 2.3.1.85), encoded by Y75_p1063.
- (R)-3-Hydroxyhexanoyl-[acyl-carrier protein] → H2O + trans-Hex-2-enoyl-[acyl-carrier protein] in the cytosol. 3-hydroxyacyl-[acyl-carrier-protein] dehydratase (n-C6:0) (EC 2.3.1.-, 2.3.1.85, 2.3.1.86), encoded by Y75_p0926 or Y75_p0176.
- H+ + trans-Hex-2-enoyl-[acyl-carrier protein] + NADH → NAD+ + Hexanoyl-ACP (n-C6:0ACP) in the cytosol. Enoyl-[acyl-carrier-protein] reductase (NADH) (n-C6:0) (EC 2.3.1.-), encoded by Y75_p1263.
- H+ + Hexanoyl-ACP (n-C6:0ACP) + Malonyl-[acyl-carrier protein] → acyl carrier protein + 3-Oxooctanoyl-[acyl-carrier protein] + CO2 in the cytosol. 3-oxoacyl-[acyl-carrier-protein] synthase (n-C8:0) (EC 2.3.1.86), encoded by Y75_p2289 or Y75_p1065.
- H+ + 3-Oxooctanoyl-[acyl-carrier protein] + NADPH ⇌ (R)-3-Hydroxyoctanoyl-[acyl-carrier protein] + NADP+ in the cytosol. 3-oxoacyl-[acyl-carrier-protein] reductase (n-C8:0) (EC 1.1.1.100, 2.3.1.-, 2.3.1.85), encoded by Y75_p1063.
- (R)-3-Hydroxyoctanoyl-[acyl-carrier protein] → trans-Oct-2-enoyl-[acyl-carrier protein] + H2O in the cytosol. 3-hydroxyacyl-[acyl-carrier-protein] dehydratase (n-C8:0) (EC 2.3.1.-, 2.3.1.85, 2.3.1.86), encoded by Y75_p0926 or Y75_p0176.
- trans-Oct-2-enoyl-[acyl-carrier protein] + H+ + NADH → Octanoyl-ACP (n-C8:0ACP) + NAD+ in the cytosol. Enoyl-[acyl-carrier-protein] reductase (NADH) (n-C8:0) (EC 2.3.1.-), encoded by Y75_p1263.
- H+ + Octanoyl-ACP (n-C8:0ACP) + Malonyl-[acyl-carrier protein] → acyl carrier protein + 3-Oxodecanoyl-[acyl-carrier protein] + CO2 in the cytosol. 3-oxoacyl-[acyl-carrier-protein] synthase (n-C10:0) (EC 2.3.1.86), encoded by Y75_p2289 or Y75_p1065.
- H+ + 3-Oxodecanoyl-[acyl-carrier protein] + NADPH ⇌ NADP+ + (R)-3-Hydroxydecanoyl-[acyl-carrier protein] in the cytosol. 3-oxoacyl-[acyl-carrier-protein] reductase (n-C10:0) (EC 1.1.1.100, 2.3.1.-, 2.3.1.85), encoded by Y75_p1063.
- (R)-3-Hydroxydecanoyl-[acyl-carrier protein] → H2O + trans-Dec-2-enoyl-[acyl-carrier protein] in the cytosol. 3-hydroxyacyl-[acyl-carrier-protein] dehydratase (n-C10:0) (EC 2.3.1.-, 2.3.1.85, 2.3.1.86), encoded by Y75_p0926 or Y75_p0176.
- H+ + NADH + trans-Dec-2-enoyl-[acyl-carrier protein] → Decanoyl-ACP (n-C10:0ACP) + NAD+ in the cytosol. Enoyl-[acyl-carrier-protein] reductase (NADH) (n-C10:0) (EC 2.3.1.-), encoded by Y75_p1263.
- H+ + Malonyl-[acyl-carrier protein] + Decanoyl-ACP (n-C10:0ACP) → acyl carrier protein + CO2 + 3-Oxododecanoyl-[acyl-carrier protein] in the cytosol. 3-oxoacyl-[acyl-carrier-protein] synthase (n-C12:0) (EC 2.3.1.86), encoded by Y75_p1065 or Y75_p2289.
- H+ + NADPH + 3-Oxododecanoyl-[acyl-carrier protein] ⇌ NADP+ + (R)-3-Hydroxydodecanoyl-[acyl-carrier protein] in the cytosol. 3-oxoacyl-[acyl-carrier-protein] reductase (n-C12:0) (EC 1.1.1.100, 2.3.1.-, 2.3.1.85), encoded by Y75_p1063.
- (R)-3-Hydroxydodecanoyl-[acyl-carrier protein] → trans-Dodec-2-enoyl-[acyl-carrier protein] + H2O in the cytosol. 3-hydroxyacyl-[acyl-carrier-protein] dehydratase (n-C12:0) (EC 2.3.1.-, 2.3.1.85, 2.3.1.86), encoded by Y75_p0176 or Y75_p0926.
- H+ + NADH + trans-Dodec-2-enoyl-[acyl-carrier protein] → NAD+ + Dodecanoyl-ACP (n-C12:0ACP) in the cytosol. Enoyl-[acyl-carrier-protein] reductase (NADH) (n-C12:0) (EC 2.3.1.-), encoded by Y75_p1263.
- Dodecanoyl-ACP (n-C12:0ACP) + H+ + Malonyl-[acyl-carrier protein] → 3-Oxotetradecanoyl-[acyl-carrier protein] + acyl carrier protein + CO2 in the cytosol. 3-oxoacyl-[acyl-carrier-protein] synthase (n-C14:0) (EC 2.3.1.86), encoded by Y75_p2289 or Y75_p1065.
- 3-Oxotetradecanoyl-[acyl-carrier protein] + NADPH + H+ ⇌ (R)-3-Hydroxytetradecanoyl-[acyl-carrier protein] + NADP+ in the cytosol. 3-oxoacyl-[acyl-carrier-protein] reductase (n-C14:0) (EC 1.1.1.100, 2.3.1.-, 2.3.1.85), encoded by Y75_p1063.
- (R)-3-Hydroxytetradecanoyl-[acyl-carrier protein] → H2O + trans-Tetradec-2-enoyl-[acyl-carrier protein] in the cytosol. 3-hydroxyacyl-[acyl-carrier-protein] dehydratase (n-C14:0) (EC 2.3.1.-, 2.3.1.85, 2.3.1.86), encoded by Y75_p0926 or Y75_p0176.
- trans-Tetradec-2-enoyl-[acyl-carrier protein] + NADH + H+ → NAD+ + Myristoyl-ACP (n-C14:0ACP) in the cytosol. Enoyl-[acyl-carrier-protein] reductase (NADH) (n-C14:0) (EC 2.3.1.-), encoded by Y75_p1263.
- Myristoyl-ACP (n-C14:0ACP) + H+ + Malonyl-[acyl-carrier protein] → 3-Oxohexadecanoyl-[acyl-carrier protein] + CO2 + acyl carrier protein in the cytosol. 3-oxoacyl-[acyl-carrier-protein] synthase (n-C16:0) (EC 2.3.1.86), encoded by Y75_p2289 or Y75_p1065.
- H+ + NADPH + 3-Oxohexadecanoyl-[acyl-carrier protein] ⇌ R-3-hydroxypalmitoyl-[acyl-carrier protein] + NADP+ in the cytosol. 3-oxoacyl-[acyl-carrier-protein] reductase (n-C16:0) (EC 1.1.1.100, 2.3.1.-, 2.3.1.85), encoded by Y75_p1063.
- R-3-hydroxypalmitoyl-[acyl-carrier protein] → trans-Hexadec-2-enoyl-[acyl-carrier protein] + H2O in the cytosol. 3-hydroxyacyl-[acyl-carrier-protein] dehydratase (n-C16:0) (EC 2.3.1.-, 2.3.1.85, 2.3.1.86), encoded by Y75_p0926 or Y75_p0176.
- H+ + NADH + trans-Hexadec-2-enoyl-[acyl-carrier protein] → Palmitoyl-ACP (n-C16:0ACP) + NAD+ in the cytosol. Enoyl-[acyl-carrier-protein] reductase (NADH) (n-C16:0) (EC 1.3.1.9), encoded by Y75_p1263.
- H+ + Palmitoyl-ACP (n-C16:0ACP) + Malonyl-[acyl-carrier protein] → CO2 + acyl carrier protein + 3-Oxooctadecanoyl-[acyl-carrier protein] in the cytosol. 3-oxoacyl-[acyl-carrier-protein] synthase (n-C18:0) (EC 2.3.1.41), encoded by Y75_p1065 or Y75_p2289.
- H+ + NADPH + 3-Oxooctadecanoyl-[acyl-carrier protein] ⇌ (R)-3-Hydroxyoctadecanoyl-[acyl-carrier protein] + NADP+ in the cytosol. 3-oxoacyl-[acyl-carrier-protein] reductase (n-C18:0) (EC 1.1.1.100), encoded by Y75_p1063.
- (R)-3-Hydroxyoctadecanoyl-[acyl-carrier protein] → H2O + trans-octadec-2-enoyl-[acyl-carrier protein] in the cytosol. 3-hydroxyacyl-[acyl-carrier-protein] dehydratase (n-C18:0) (EC 2.3.1.-, 4.2.1.-, 4.2.1.61), encoded by Y75_p0926 or Y75_p0176.
- H+ + NADH + trans-octadec-2-enoyl-[acyl-carrier protein] → NAD+ + Octadecanoyl-ACP (n-C18:0ACP) in the cytosol. Enoyl-[acyl-carrier-protein] reductase (NADH) (n-C18:0) (EC 1.3.1.9), encoded by Y75_p1263.
- H+ + NADPH + trans-octadec-2-enoyl-[acyl-carrier protein] → Octadecanoyl-ACP (n-C18:0ACP) + NADP+ in the cytosol. Enoyl-[acyl-carrier-protein] reductase (NADPH) (n-C18:0) (EC 1.3.1.10), encoded by Y75_p1263.
- tetradecanoate (n-C14:0) + ATP + acyl carrier protein → Myristoyl-ACP (n-C14:0ACP) + AMP + Diphosphate in the cytosol. Acyl-[acyl-carrier-protein] synthetase (n-C14:0) (EC 6.2.1.20), encoded by Y75_p2770 and Y75_p1064.
- Myristoyl-ACP (n-C14:0ACP) + H2O → H+ + acyl carrier protein + tetradecanoate (n-C14:0) in the cytosol. Fatty-acyl-ACP hydrolase (EC 3.1.2.14), encoded by Y75_p0392.
- tetradecenoate (n-C14:1) + ATP + acyl carrier protein → cis-tetradec-7-enoyl-[acyl-carrier protein] (n-C14:1) + Diphosphate + AMP in the cytosol. Acyl-[acyl-carrier-protein] synthetase  (n-C14:1) (EC 6.2.1.20), encoded by Y75_p2770 and Y75_p1064.
- cis-tetradec-7-enoyl-[acyl-carrier protein] (n-C14:1) + H+ + Malonyl-[acyl-carrier protein] → acyl carrier protein + 3-oxo-cis-palm-9-eoyl-[acyl-carrier protein] + CO2 in the cytosol. 3-oxoacyl-[acyl-carrier-protein] synthase (n-C16:1) (EC 2.3.1.41), encoded by Y75_p2289.
- H+ + NADPH + 3-oxo-cis-palm-9-eoyl-[acyl-carrier protein] → NADP+ + (R)-3-hydroxy-cis-palm-9-eoyl-[acyl-carrier protein] in the cytosol. 3-oxoacyl-[acyl-carrier-protein] reductase (n-C16:1) (EC 1.1.1.100), encoded by Y75_p1063.
- (R)-3-hydroxy-cis-palm-9-eoyl-[acyl-carrier protein] → H2O + trans-3-cis-9-palmitoleoyl-[acyl-carrier protein] in the cytosol. 3-hydroxyacyl-[acyl-carrier-protein] dehydratase (n-C16:1) (EC 4.2.1.61), encoded by Y75_p0176 or Y75_p0926.
- NADH + trans-3-cis-9-palmitoleoyl-[acyl-carrier protein] + H+ → cis-hexadec-9-enoyl-[acyl-carrier protein] (n-C16:1) + NAD+ in the cytosol. Enoyl-[acyl-carrier-protein] reductase (NADH) (n-C16:1) (EC 1.3.1.9), encoded by Y75_p1263.
- cis-hexadec-9-enoyl-[acyl-carrier protein] (n-C16:1) + H+ + Malonyl-[acyl-carrier protein] → CO2 + acyl carrier protein + 3-oxo-cis-vacc-11-enoyl-[acyl-carrier protein] in the cytosol. 3-oxoacyl-[acyl-carrier-protein] synthase (n-C18:1) (EC 2.3.1.179), encoded by Y75_p1065.
- H+ + NADPH + 3-oxo-cis-vacc-11-enoyl-[acyl-carrier protein] → NADP+ + (R)-3-hydroxy-cis-vacc-11-enoyl-[acyl-carrier protein] in the cytosol. 3-oxoacyl-[acyl-carrier-protein] reductase (n-C18:1) (EC 1.1.1.100), encoded by Y75_p1063.
- (R)-3-hydroxy-cis-vacc-11-enoyl-[acyl-carrier protein] → trans-3-cis-11-vacceoyl-[acyl-carrier protein] + H2O in the cytosol. 3-hydroxyacyl-[acyl-carrier-protein] dehydratase (n-C18:1) (EC 4.2.1.61), encoded by Y75_p0926 or Y75_p0176.
- NADH + trans-3-cis-11-vacceoyl-[acyl-carrier protein] + H+ → cis-octadec-11-enoyl-[acyl-carrier protein] (n-C18:1) + NAD+ in the cytosol. Enoyl-[acyl-carrier-protein] reductase (NADH) (n-C18:1) (EC 1.3.1.9), encoded by Y75_p1263.
- H+ + trans-3-cis-11-vacceoyl-[acyl-carrier protein] + NADPH → NADP+ + cis-octadec-11-enoyl-[acyl-carrier protein] (n-C18:1) in the cytosol. Enoyl-[acyl-carrier-protein] reductase (NADPH) (n-C18:1) (EC 1.3.1.10), encoded by Y75_p1263.
- ATP + Hexadecanoate (n-C16:0) + acyl carrier protein → Diphosphate + AMP + Palmitoyl-ACP (n-C16:0ACP) in the cytosol. Acyl-[acyl-carrier-protein] synthetase  (n-C16:0) (EC 6.2.1.20), encoded by Y75_p2770 and Y75_p1064.
- Palmitoyl-ACP (n-C16:0ACP) + H2O → acyl carrier protein + Hexadecanoate (n-C16:0) + H+ in the cytosol. Fatty-acyl-ACP hydrolase (EC 3.1.2.14), encoded by Y75_p0392.
- Hexadecenoate (n-C16:1) + ATP + acyl carrier protein → cis-hexadec-9-enoyl-[acyl-carrier protein] (n-C16:1) + AMP + Diphosphate in the cytosol. Acyl-[acyl-carrier-protein] synthetase  (n-C16:1), encoded by Y75_p2770 and Y75_p1064.
- H2O + cis-hexadec-9-enoyl-[acyl-carrier protein] (n-C16:1) → H+ + Hexadecenoate (n-C16:1) + acyl carrier protein in the cytosol. Fatty-acyl-ACP hydrolase (EC 3.1.2.14), encoded by Y75_p0392.
- ATP + acyl carrier protein + octadecenoate (n-C18:1) → cis-octadec-11-enoyl-[acyl-carrier protein] (n-C18:1) + Diphosphate + AMP in the cytosol. Acyl-[acyl-carrier-protein] synthetase  (n-C18:1), encoded by Y75_p2770 and Y75_p1064.
- acyl carrier protein + ATP + octadecanoate (n-C18:0) → AMP + Diphosphate + Octadecanoyl-ACP (n-C18:0ACP) in the cytosol. Acyl-[acyl-carrier-protein] synthetase  (n-C18:0) (EC 6.2.1.20), encoded by Y75_p2770 and Y75_p1064.
- acyl carrier protein + Dodecanoate (n-C12:0) + ATP → AMP + Diphosphate + Dodecanoyl-ACP (n-C12:0ACP) in the cytosol. Acyl-[acyl-carrier-protein] synthetase  (n-C12:0) (EC 6.2.1.), encoded by Y75_p2770 and Y75_p1064.
- H2O + Dodecanoyl-ACP (n-C12:0ACP) → H+ + Dodecanoate (n-C12:0) + acyl carrier protein in the cytosol. Fatty-acyl-ACP hydrolase (EC 3.1.2.21), encoded by Y75_p0392.
- Decanoate (n-C10:0) + ATP + acyl carrier protein → Diphosphate + AMP + Decanoyl-ACP (n-C10:0ACP) in the cytosol. Acyl-[acyl-carrier-protein] synthetase  (n-C10:0) (EC 6.2.1.20), encoded by Y75_p2770 and Y75_p1064.
- H2O + Decanoyl-ACP (n-C10:0ACP) → H+ + Decanoate (n-C10:0) + acyl carrier protein in the cytosol. Fatty-acyl-ACP hydrolase (EC 3.1.2.21), encoded by Y75_p0392.
- acyl carrier protein + octanoate (n-C8:0) + ATP → Octanoyl-ACP (n-C8:0ACP) + AMP + Diphosphate in the cytosol. Acyl-[acyl-carrier-protein] synthetase  (n-C8:0) (EC 6.2.1.), encoded by Y75_p2770 and Y75_p1064.
- H2O + Octanoyl-ACP (n-C8:0ACP) → acyl carrier protein + octanoate (n-C8:0) + H+ in the cytosol. Fatty-acyl-ACP hydrolase (EC 3.1.2.21), encoded by Y75_p0392.
- NADPH + trans-3-cis-9-palmitoleoyl-[acyl-carrier protein] + H+ → cis-hexadec-9-enoyl-[acyl-carrier protein] (n-C16:1) + NADP+ in the cytosol. Enoyl-[acyl-carrier-protein] reductase (NADPH) (n-C16:1) (EC 1.3.1.10), encoded by Y75_p1263.
- H2O + cis-tetradec-7-enoyl-[acyl-carrier protein] (n-C14:1) → H+ + tetradecenoate (n-C14:1) + acyl carrier protein in the cytosol. Fatty-acyl-ACP hydrolase (EC 3.1.2.14), encoded by Y75_p0392.
- H+ + NADPH + trans-Hexadec-2-enoyl-[acyl-carrier protein] → Palmitoyl-ACP (n-C16:0ACP) + NADP+ in the cytosol. Enoyl-[acyl-carrier-protein] reductase (NADPH) (n-C16:0) (EC 1.3.1.10), encoded by Y75_p1263.
- H+ + NADPH + trans-Tetradec-2-enoyl-[acyl-carrier protein] → Myristoyl-ACP (n-C14:0ACP) + NADP+ in the cytosol. Enoyl-[acyl-carrier-protein] reductase (NADPH) (n-C14:0) (EC 2.3.1.86), encoded by Y75_p1263.
- NADPH + trans-Dodec-2-enoyl-[acyl-carrier protein] + H+ → Dodecanoyl-ACP (n-C12:0ACP) + NADP+ in the cytosol. Enoyl-[acyl-carrier-protein] reductase (NADPH) (n-C12:0) (EC 2.3.1.86), encoded by Y75_p1263.
- H+ + NADPH + trans-Dec-2-enoyl-[acyl-carrier protein] → Decanoyl-ACP (n-C10:0ACP) + NADP+ in the cytosol. Enoyl-[acyl-carrier-protein] reductase (NADPH) (n-C10:0) (EC 2.3.1.86), encoded by Y75_p1263.
- trans-Dec-2-enoyl-[acyl-carrier protein] ⇌ cis-dec-3-enoyl-[acyl-carrier protein] (n-C10:1) in the cytosol. Trans-2-decenoyl-ACP isomerase, encoded by Y75_p0926.
- H+ + cis-dec-3-enoyl-[acyl-carrier protein] (n-C10:1) + Malonyl-[acyl-carrier protein] → acyl carrier protein + 3-oxo-cis-dodec-5-enoyl-[acyl-carrier protein] + CO2 in the cytosol. 3-oxoacyl-[acyl-carrier-protein] synthase (n-C12:1) (EC 2.3.1.41), encoded by Y75_p2289.
- H+ + NADPH + 3-oxo-cis-dodec-5-enoyl-[acyl-carrier protein] → (R)-3-hydroxy-cis-dodec-5-enoyl-[acyl-carrier protein] + NADP+ in the cytosol. 3-oxoacyl-[acyl-carrier-protein] reductase (n-C12:1) (EC 1.1.1.100), encoded by Y75_p1063.
- (R)-3-hydroxy-cis-dodec-5-enoyl-[acyl-carrier protein] → H2O + trans-3-cis-5-dodecenoyl-[acyl-carrier protein] in the cytosol. 3-hydroxyacyl-[acyl-carrier-protein] dehydratase (n-C12:1) (EC 4.2.1.61), encoded by Y75_p0176 or Y75_p0926.
- H+ + NADH + trans-3-cis-5-dodecenoyl-[acyl-carrier protein] → NAD+ + cis-dodec-5-enoyl-[acyl-carrier protein] (n-C12:1) in the cytosol. Enoyl-[acyl-carrier-protein] reductase (NADH) (n-C12:1) (EC 1.3.1.9), encoded by Y75_p1263.
- H+ + Malonyl-[acyl-carrier protein] + cis-dodec-5-enoyl-[acyl-carrier protein] (n-C12:1) → acyl carrier protein + CO2 + 3-oxo-cis-myristol-7-eoyl-[acyl-carrier protein] in the cytosol. 3-oxoacyl-[acyl-carrier-protein] synthase (n-C14:1) (EC 2.3.1.41), encoded by Y75_p2289.
- NADPH + 3-oxo-cis-myristol-7-eoyl-[acyl-carrier protein] + H+ → NADP+ + (R)-3-hydroxy-cis-myristol-7-eoyl-[acyl-carrier protein] in the cytosol. 3-oxoacyl-[acyl-carrier-protein] reductase (n-C14:1) (EC 1.1.1.100), encoded by Y75_p1063.
- (R)-3-hydroxy-cis-myristol-7-eoyl-[acyl-carrier protein] → H2O + trans-3-cis-7-myristoleoyl-[acyl-carrier protein] in the cytosol. 3-hydroxyacyl-[acyl-carrier-protein] dehydratase (n-C14:1) (EC 4.2.1.61), encoded by Y75_p0926 or Y75_p0176.
- H+ + trans-3-cis-7-myristoleoyl-[acyl-carrier protein] + NADH → NAD+ + cis-tetradec-7-enoyl-[acyl-carrier protein] (n-C14:1) in the cytosol. Enoyl-[acyl-carrier-protein] reductase (NADH) (n-C14:1) (EC 1.3.1.9), encoded by Y75_p1263.
- H+ + NADPH + trans-3-cis-7-myristoleoyl-[acyl-carrier protein] → cis-tetradec-7-enoyl-[acyl-carrier protein] (n-C14:1) + NADP+ in the cytosol. Enoyl-[acyl-carrier-protein] reductase (NADPH) (n-C14:1) (EC 1.3.1.10), encoded by Y75_p1263.
- H+ + NADPH + trans-3-cis-5-dodecenoyl-[acyl-carrier protein] → cis-dodec-5-enoyl-[acyl-carrier protein] (n-C12:1) + NADP+ in the cytosol. Enoyl-[acyl-carrier-protein] reductase (NADPH) (n-C12:1) (EC 1.3.1.10), encoded by Y75_p1263.
- H+ + NADPH + trans-Oct-2-enoyl-[acyl-carrier protein] → Octanoyl-ACP (n-C8:0ACP) + NADP+ in the cytosol. Enoyl-[acyl-carrier-protein] reductase (NADPH) (n-C8:0) (EC 2.3.1.86), encoded by Y75_p1263.
- H+ + NADPH + trans-Hex-2-enoyl-[acyl-carrier protein] → Hexanoyl-ACP (n-C6:0ACP) + NADP+ in the cytosol. Enoyl-[acyl-carrier-protein] reductase (NADPH) (n-C6:0) (EC 2.3.1.86), encoded by Y75_p1263.
- H+ + But-2-enoyl-[acyl-carrier protein] + NADPH → Butyryl-ACP (n-C4:0ACP) + NADP+ in the cytosol. Enoyl-[acyl-carrier-protein] reductase (NADPH) (n-C4:0) (EC 2.3.1.86), encoded by Y75_p1263.
- ATP + 2 D-Alanine ⇌ D-Alanyl-D-alanine + ADP + Phosphate + H+ in the cytosol. D-alanine-D-alanine ligase (reversible) (EC 6.3.2.4), encoded by Y75_p0370 or Y75_p0091.
- UDP-N-acetylmuramoyl-L-alanyl-D-gamma-glutamyl-meso-2,6-diaminopimelate + D-Alanyl-D-alanine + ATP → H+ + ADP + UDP-N-acetylmuramoyl-L-alanyl-D-glutamyl-meso-2,6-diaminopimeloyl-D-alanyl-D-alanine + Phosphate in the cytosol. UDP-N-acetylmuramoyl-L-alanyl-D-glutamyl-meso-2,6-diaminopimeloyl-D-alanyl-D-alanine synthetase (EC 6.3.2.10), encoded by Y75_p0085.
- Undecaprenyl phosphate + UDP-N-acetylmuramoyl-L-alanyl-D-glutamyl-meso-2,6-diaminopimeloyl-D-alanyl-D-alanine → UMP + Undecaprenyl-diphospho-N-acetylmuramoyl-L-alanyl-D-glutamyl-meso-2,6-diaminopimeloyl-D-alanyl-D-alanine in the cytosol. Phospho-N-acetylmuramoyl-pentapeptide-transferase (meso-2,6-diaminopimelate) (EC 2.7.8.13), encoded by Y75_p0086.
- UDP-N-acetyl-D-glucosamine + Undecaprenyl-diphospho-N-acetylmuramoyl-L-alanyl-D-glutamyl-meso-2,6-diaminopimeloyl-D-alanyl-D-alanine → UDP + Undecaprenyl-diphospho-N-acetylmuramoyl-(N-acetylglucosamine)-L-ala-D-glu-meso-2,6-diaminopimeloyl-D-ala-D-ala + H+ in the cytosol. UDP-N-acetylglucosamine-N-acetylmuramyl-(pentapeptide)pyrophosphoryl-undecaprenol N-acetylglucosamine transferase (EC 2.4.1.227), encoded by Y75_p0089.
- Ethanolamine → Acetaldehyde + Ammonium in the cytosol. Ethanolamine ammonia-lyase (EC 4.3.1.7), encoded by Y75_p2401 and Y75_p2402.
- H+ [periplasm] + CoA [cytosol] + Decanoate (n-C10:0) [periplasm] + ATP [cytosol] → H+ [cytosol] + AMP [cytosol] + Diphosphate [cytosol] + Decanoyl-CoA (n-C10:0CoA) [cytosol]. Fatty-acid-CoA ligase (decanoate transport via vectoral Co-A coupling), encoded by Y75_p1780 or Y75_p1676.
- H2O + Decanoyl-CoA (n-C10:0CoA) → H+ + Decanoate (n-C10:0) + CoA in the cytosol. Fatty-acid-CoA thioesterase (decanoate) (EC 3.1.2.2), encoded by Y75_p0440.
- H+ [periplasm] + CoA [cytosol] + Dodecanoate (n-C12:0) [periplasm] + ATP [cytosol] → Dodecanoyl-CoA (n-C12:0CoA) [cytosol] + H+ [cytosol] + AMP [cytosol] + Diphosphate [cytosol]. Fatty-acid-CoA ligase (dodecanoate transport via vectoral Co-A coupling), encoded by Y75_p1676 or Y75_p1780.
- Dodecanoyl-CoA (n-C12:0CoA) + H2O → H+ + Dodecanoate (n-C12:0) + CoA in the cytosol. Fatty-acid-CoA thioesterase (dodecanoate) (EC 3.1.2.2), encoded by Y75_p0440.
- CoA [cytosol] + H+ [periplasm] + tetradecanoate (n-C14:0) [periplasm] + ATP [cytosol] → H+ [cytosol] + Diphosphate [cytosol] + AMP [cytosol] + Tetradecanoyl-CoA (n-C14:0CoA) [cytosol]. Fatty-acid-CoA ligase (tetradecanoate transport via vectoral Co-A coupling), encoded by Y75_p1676 or Y75_p1780.
- Tetradecanoyl-CoA (n-C14:0CoA) + H2O → H+ + CoA + tetradecanoate (n-C14:0) in the cytosol. Fatty-acid-CoA thioesterase (tetradecanoate) (EC 3.1.2.2), encoded by Y75_p0440.
- H+ [periplasm] + ATP [cytosol] + tetradecenoate (n-C14:1) [periplasm] + CoA [cytosol] → Diphosphate [cytosol] + H+ [cytosol] + AMP [cytosol] + Tetradecenoyl-CoA (n-C14:1CoA) [cytosol]. Fatty-acid-CoA ligase (tetradecenoate transport via vectoral Co-A coupling), encoded by Y75_p1676 or Y75_p1780.
- H2O + Tetradecenoyl-CoA (n-C14:1CoA) → H+ + tetradecenoate (n-C14:1) + CoA in the cytosol. Fatty-acid-CoA thioesterase (tetradecenoate), encoded by Y75_p0440.
- Hexadecanoate (n-C16:0) [periplasm] + CoA [cytosol] + ATP [cytosol] + H+ [periplasm] → Palmitoyl-CoA (n-C16:0CoA) [cytosol] + H+ [cytosol] + Diphosphate [cytosol] + AMP [cytosol]. Fatty-acid-CoA ligase (hexadecanoate transport via vectoral Co-A coupling), encoded by Y75_p1676 or Y75_p1780.
- Palmitoyl-CoA (n-C16:0CoA) + H2O → H+ + CoA + Hexadecanoate (n-C16:0) in the cytosol. Fatty-acid-CoA thioesterase (hexadecanoate) (EC 3.1.2.2, 3.1.2.22), encoded by Y75_p0440.
- Hexadecenoate (n-C16:1) [periplasm] + ATP [cytosol] + H+ [periplasm] + CoA [cytosol] → H+ [cytosol] + Hexadecenoyl-CoA (n-C16:1CoA) [cytosol] + Diphosphate [cytosol] + AMP [cytosol]. Fatty-acid-CoA ligase (hexadecenoate transport via vectoral Co-A coupling), encoded by Y75_p1780 or Y75_p1676.
- Hexadecenoyl-CoA (n-C16:1CoA) + H2O → H+ + CoA + Hexadecenoate (n-C16:1) in the cytosol. Fatty-acid-CoA thioesterase (hexadecenoate), encoded by Y75_p0440.
- octadecanoate (n-C18:0) [periplasm] + H+ [periplasm] + CoA [cytosol] + ATP [cytosol] → H+ [cytosol] + Diphosphate [cytosol] + AMP [cytosol] + Stearoyl-CoA (n-C18:0CoA) [cytosol]. Fatty-acid-CoA ligase (octadecanoate transport via vectoral Co-A coupling), encoded by Y75_p1676 or Y75_p1780.
- H2O + Stearoyl-CoA (n-C18:0CoA) → octadecanoate (n-C18:0) + CoA + H+ in the cytosol. Fatty-acid-CoA thioesterase (octadecanoate) (EC 3.1.2.2), encoded by Y75_p0440.
- octadecenoate (n-C18:1) [periplasm] + ATP [cytosol] + H+ [periplasm] + CoA [cytosol] → H+ [cytosol] + Diphosphate [cytosol] + AMP [cytosol] + Octadecenoyl-CoA (n-C18:1CoA) [cytosol]. Fatty-acid-CoA ligase (octadecenoate transport via vectoral Co-A coupling), encoded by Y75_p1780 or Y75_p1676.
- Octadecenoyl-CoA (n-C18:1CoA) + H2O → H+ + octadecenoate (n-C18:1) + CoA in the cytosol. Fatty-acid-CoA thioesterase (octadecenoate), encoded by Y75_p0440.
- Hexanoate (n-C6:0) [periplasm] + H+ [periplasm] + CoA [cytosol] + ATP [cytosol] → Hexanoyl-CoA (n-C6:0CoA) [cytosol] + AMP [cytosol] + H+ [cytosol] + Diphosphate [cytosol]. Fatty-acid-CoA ligase (hexanoate transport via vectoral Co-A coupling), encoded by Y75_p1780 or Y75_p1676.
- H2O + Hexanoyl-CoA (n-C6:0CoA) → H+ + Hexanoate (n-C6:0) + CoA in the cytosol. Fatty-acid-CoA thioesterase (hexanoate), encoded by Y75_p0440.
- octanoate (n-C8:0) [periplasm] + ATP [cytosol] + H+ [periplasm] + CoA [cytosol] → H+ [cytosol] + AMP [cytosol] + Octanoyl-CoA (n-C8:0CoA) [cytosol] + Diphosphate [cytosol]. Fatty-acid-CoA ligase (octanoate transport via vectoral Co-A coupling), encoded by Y75_p1780 or Y75_p1676.
- H2O + Octanoyl-CoA (n-C8:0CoA) → H+ + octanoate (n-C8:0) + CoA in the cytosol. Fatty-acid-CoA thioesterase (octanoate), encoded by Y75_p0440.
- Acetyl-CoA + D-Glucosamine 1-phosphate → H+ + N-Acetyl-D-glucosamine 1-phosphate + CoA in the cytosol. Glucosamine-1-phosphate N-acetyltransferase (EC 2.3.1.157, 2.3.1.4), encoded by Y75_p3438.
- H+ + UTP + N-Acetyl-D-glucosamine 1-phosphate → Diphosphate + UDP-N-acetyl-D-glucosamine in the cytosol. UDP-N-acetylglucosamine diphosphorylase (EC 2.7.7.23), encoded by Y75_p3438.
- Undecaprenyl phosphate + UDP-N-acetyl-D-glucosamine → Undecaprenyl diphospho N-acetyl-glucosamine + UMP in the cytosol. UDP-N-acetylglucosamine:undecaprenylphosphate N-acetylglucosamine -1-phosphate transferase, encoded by Y75_p3391.
- Undecaprenyl diphospho N-acetyl-glucosamine + UDP-N-acetyl-D-mannosaminouronate → H+ + Undecaprenyl-diphospho-N-acetylglucosamine-N-acetylmannosaminuronate + UDP in the cytosol. UDP-N-acetyl-D-mannosaminuronic acid transferase (EC 2.4.1.180), encoded by Y75_p3380.
- Undecaprenyl-diphospho-N-acetylglucosamine-N-acetylmannosaminuronate + dTDP-4-acetamido-4,6-dideoxy-D-galactose → dTDP + H+ + Undecaprenyl-diphospho N-acetylglucosamine-N-acetylmannosaminuronate-N-acetamido-4,6-dideoxy-D-galactose in the cytosol. DTDP-N-4-acetamido-4,6-dideoxy-D-galactose transferase (EC 2.4.1.325), encoded by Y75_p3382.
- UDP-N-acetyl-D-glucosamine ⇌ UDP-N-acetyl-D-mannosamine in the cytosol. UDP-N-acetylglucosamine 2-epimerase (EC 5.1.3.14), encoded by Y75_p3389.
- 2 NAD+ + H2O + UDP-N-acetyl-D-mannosamine → 3 H+ + UDP-N-acetyl-D-mannosaminouronate + 2 NADH in the cytosol. UDP-N-acetyl-D-mannosamine oxidoreductase (EC 1.1.1.336), encoded by Y75_p3388.
- Phosphoenolpyruvate + UDP-N-acetyl-D-glucosamine → UDP-N-acetyl-3-O-(1-carboxyvinyl)-D-glucosamine + Phosphate in the cytosol. UDP-N-acetylglucosamine 1-carboxyvinyltransferase (EC 2.5.1.7), encoded by Y75_p3109.
- H+ + NADPH + UDP-N-acetyl-3-O-(1-carboxyvinyl)-D-glucosamine → UDP-N-acetylmuramate + NADP+ in the cytosol. UDP-N-acetylenolpyruvoylglucosamine reductase (EC 1.3.1.98), encoded by Y75_p3220.
- L-Alanine + UDP-N-acetylmuramate + ATP → H+ + ADP + Phosphate + UDP-N-acetylmuramoyl-L-alanine in the cytosol. UDP-N-acetylmuramoyl-L-alanine synthetase (EC 6.3.2.8), encoded by Y75_p0090.
- ATP + D-Glutamate + UDP-N-acetylmuramoyl-L-alanine → H+ + ADP + Phosphate + UDP-N-acetylmuramoyl-L-alanyl-D-glutamate in the cytosol. UDP-N-acetylmuramoyl-L-alanyl-D-glutamate synthetase (EC 6.3.2.9), encoded by Y75_p0087.
- meso-2,6-Diaminoheptanedioate + ATP + UDP-N-acetylmuramoyl-L-alanyl-D-glutamate → Phosphate + UDP-N-acetylmuramoyl-L-alanyl-D-gamma-glutamyl-meso-2,6-diaminopimelate + ADP + H+ in the cytosol. UDP-N-acetylmuramoyl-L-alanyl-D-glutamyl-meso-2,6-diaminopimelate synthetase (EC 6.3.2.13), encoded by Y75_p0084.
- H+ + dTTP + D-Glucose 1-phosphate → Diphosphate + dTDPglucose in the cytosol. Glucose-1-phosphate thymidylyltransferase (EC 2.7.7.24), encoded by Y75_p2002 or Y75_p3386.
- dTDPglucose → H2O + dTDP-4-dehydro-6-deoxy-D-glucose in the cytosol. DTDPglucose 4,6-dehydratase (EC 4.2.1.46), encoded by Y75_p3387 or Y75_p2004.
- L-Glutamate + dTDP-4-dehydro-6-deoxy-D-glucose → 2-Oxoglutarate + dTDP-4-amino-4,6-dideoxy-D-galactose in the cytosol. DTDP-4-amino-4,6-dideoxy-D-glucose transaminase (EC 2.6.1.59), encoded by Y75_p3384.
- Acetyl-CoA + dTDP-4-amino-4,6-dideoxy-D-galactose → dTDP-4-acetamido-4,6-dideoxy-D-galactose + CoA + H+ in the cytosol. DTDP-4-amino-4,6-dideoxy-D-glucose acetyltransferase (EC 2.3.1.210), encoded by Y75_p3385.
- H+ + UTP + D-Glucose 1-phosphate → Diphosphate + UDPglucose in the cytosol. UTP-glucose-1-phosphate uridylyltransferase (irreversible) (EC 2.7.7.64, 2.7.7.9), encoded by Y75_p1209.
- UDPglucose + 2 NAD+ + H2O → 3 H+ + 2 NADH + UDP-D-glucuronate in the cytosol. UDPglucose 6-dehydrogenase (EC 1.1.1.22), encoded by Y75_p1991.
- L-Glutamine + D-Fructose 6-phosphate → L-Glutamate + D-Glucosamine 6-phosphate in the cytosol. Glutamine-fructose-6-phosphate transaminase (EC 2.6.1.16), encoded by Y75_p3439.
- D-Glucosamine 1-phosphate ⇌ D-Glucosamine 6-phosphate in the cytosol. Phosphoglucosamine mutase (EC 5.4.2.10), encoded by Y75_p3096.
- D-Glutamate ⇌ L-Glutamate in the cytosol. Glutamate racemase (EC 5.1.1.3), encoded by Y75_p3221.
- H2O + 1D-myo-Inositol 1-phosphate → myo-Inositol + Phosphate in the cytosol. Myo-inositol 1-phosphatase (EC 3.1.3.25), encoded by Y75_p2486.
- H+ + NADPH + dTDP-4-dehydro-6-deoxy-L-mannose → NADP+ + dTDP-L-rhamnose in the cytosol. DTDP-4-dehydrorhamnose reductase (EC 1.1.1.133), encoded by Y75_p2003.
- H2O + Undecaprenyl diphosphate → Undecaprenyl phosphate + H+ + Phosphate in the cytosol. Undecaprenyl-diphosphatase, encoded by Y75_p0814 or Y75_p1253 or Y75_p2983.
- Undecaprenyl phosphate + uridine 5''-diphospho-{beta}-4-deoxy-4-amino-L-arabinose → UDP + undecaprenyl phosphate-4-amino-4-deoxy-L-arabinose in the cytosol. Undecaprenyl phosphate 4-amino-4-deoxy L-arabinose synthase, encoded by Y75_p2217.
- Undecaprenyl diphosphate + H2O → Phosphate + Undecaprenyl phosphate + H+ in the periplasm. Undecaprenyl-diphosphatase (periplasm), encoded by Y75_p1253 or Y75_p2983 or Y75_p0814.
- UDPgalactose → UDP-D-galacto-1,4-furanose in the cytosol. UDPgalactopyranose mutase (EC 5.4.99.9), encoded by Y75_p1999.
- GDP-4-dehydro-6-deoxy-D-mannose → GDP-4-oxo-L-fucose in the cytosol. GDP-4-dehydro-6-deoxy-D-mannose epimerase (EC 5), encoded by Y75_p2015.
- GDP-4-oxo-L-fucose + NADPH + H+ → GDP-L-fucose + NADP+ in the cytosol. GDP-4-oxo-L-fucose reductase (EC 1.1.1.271), encoded by Y75_p2015.
- H2O + GDP-D-mannose → H+ + GDP + D-Mannose in the cytosol. GDP-mannose mannosyl hydrolase, encoded by Y75_p2014.
- H2O + GDP-D-mannose → D-Mannose 1-phosphate + GMP + 2 H+ in the cytosol. GDP-mannose phyrophosphatase (EC 3.6.1.-, 3.6.1.21), encoded by Y75_p2419.
- H+ + GDP + D-Mannose 1-phosphate → Phosphate + GDP-D-mannose in the cytosol. Mannose-1-phosphate guanylyltransferase (GDP) (EC 2.7.7.22), encoded by Y75_p2012.
- GDP-D-mannose → GDP-4-dehydro-6-deoxy-D-mannose + H2O in the cytosol. GDP-D-mannose dehydratase (EC 4.2.1.47), encoded by Y75_p2016.

Genes: Y75_p0926, Y75_p0176, Y75_p1063, Y75_p2289, Y75_p1065, Y75_p2770, Y75_p1064, Y75_p3382, Y75_p3391, Y75_p3380, Y75_p0370, Y75_p0091, Y75_p1263, Y75_p2401, Y75_p2402, Y75_p0392, Y75_p0440, Y75_p1780, Y75_p1676, Y75_p3438, Y75_p2002, Y75_p3386, Y75_p1209, Y75_p2015, Y75_p2014, Y75_p2419, Y75_p3439, Y75_p3221, Y75_p2016, Y75_p2012, Y75_p2486, Y75_p0086, Y75_p3096, Y75_p3385, Y75_p3384, Y75_p2003, Y75_p3387, Y75_p2004, Y75_p0084, Y75_p3388, Y75_p3389, Y75_p3109, Y75_p0089, Y75_p0087, Y75_p0090, Y75_p3220, Y75_p0814, Y75_p1253, Y75_p2983, Y75_p1999, Y75_p1991, Y75_p0085, Y75_p2217

Subsystem: Cell Envelope Biosynthesis